Membrane Lipid Metabolism in an organism or community that the file does not name
Subsystem of iGC535_input (zoey-rw/soil_microbe_GEMs), a genome-scale metabolic model of an organism or community that the file does not name. It holds 21 reactions and 10 genes.
The model file names no subsystems; reactions are grouped by the subsystem or pathway that their identifiers have in BiGG, VMH, KEGG or MetaCyc, so a group may be only a fragment of its pathway.

1. Acetyl-CoA acyltransferase (hexadecanoyl-CoA), (r) (ACACT8r)
   3-Oxooctadecanoyl-CoA + CoA ⇌ Acetyl-CoA + Palmitoyl-CoA (n-C16:0CoA)  (cytosol)
   Genes: ALW85_RS11820 or ALW85_RS07980

2. Acetyl-CoA carboxylase (ACCOAC), EC 6.4.1.2
   Acetyl-CoA + ATP + Bicarbonate → ADP + H+ + Malonyl CoA + Phosphate  (cytosol)
   Genes: ALW85_RS03420 and ALW85_RS03415 and ALW85_RS05325 and ALW85_RS03630

3. Malonyl-CoA-ACP transacylase (MCOATA), EC 2.3.1.-, 2.3.1.0, 2.3.1.39
   Acyl carrier protein + Malonyl CoA ⇌ CoA + Malonyl-[acyl-carrier protein]  (cytosol)
   Genes: ALW85_RS08595

4. Beta-ketoacyl-ACP synthase (KAS14), EC 2.3.1.-, 2.3.1.179, 2.3.1.180
   Acetyl-ACP + H+ + Malonyl-[acyl-carrier protein] → Acyl carrier protein + Acetoacetyl-ACP + CO2  (cytosol)
   Genes: ALW85_RS08610 or ALW85_RS08590

5. Acetyl-CoA ACP transacylase (ACOATA), EC 2.3.1.-, 2.3.1.179, 2.3.1.180
   Acyl carrier protein + Acetyl-CoA ⇌ Acetyl-ACP + CoA  (cytosol)
   Genes: ALW85_RS08590 or ALW85_RS08610

6. Beta-ketoacyl-ACP synthase (2) (KAS15), EC 2.3.1.180
   Acetyl-CoA + H+ + Malonyl-[acyl-carrier protein] → Acetoacetyl-ACP + CO2 + CoA  (cytosol)
   Genes: ALW85_RS08610 or ALW85_RS08590

7. Acetyl-CoA C-acetyltransferase (ACACT1r), EC 2.3.1.9
   2 Acetyl-CoA ⇌ Acetoacetyl-CoA + CoA  (cytosol)
   Genes: ALW85_RS11820 or ALW85_RS07980

8. Acetyl-CoA C-acyltransferase (butanoyl-CoA) (r) (ACACT2r), EC 2.3.1.16, 2.3.1.9
   Acetyl-CoA + Butanoyl-CoA ⇌ 3-Oxohexanoyl-CoA + CoA  (cytosol)
   Genes: ALW85_RS11820 or ALW85_RS07980

9. Acetyl-CoA C-acyltransferase (hexanoyl-CoA) (r) (ACACT3r), EC 2.3.1.9
   Acetyl-CoA + Hexanoyl-CoA (n-C6:0CoA) ⇌ 3-Oxooctanoyl-CoA + CoA  (cytosol)
   Genes: ALW85_RS11820 or ALW85_RS07980

10. Acetyl-CoA C-acyltransferase (octanoyl-CoA) (r) (ACACT4r), EC 2.3.1.16, 2.3.1.9
   Acetyl-CoA + Octanoyl-CoA (n-C8:0CoA) ⇌ 3-Oxodecanoyl-CoA + CoA  (cytosol)
   Genes: ALW85_RS11820 or ALW85_RS07980

11. Acetyl-CoA C-acyltransferase (decanoyl-CoA) (r) (ACACT5r), EC 2.3.1.9
   Acetyl-CoA + Decanoyl-CoA (n-C10:0CoA) ⇌ 3-Oxododecanoyl-CoA + CoA  (cytosol)
   Genes: ALW85_RS11820 or ALW85_RS07980

12. Acetyl-CoA C-acyltransferase (dodecanoyl-CoA) (r) (ACACT6r), EC 2.3.1.16, 2.3.1.9
   Acetyl-CoA + Dodecanoyl-CoA (n-C12:0CoA) ⇌ 3-Oxotetradecanoyl-CoA + CoA  (cytosol)
   Genes: ALW85_RS11820 or ALW85_RS07980

13. Acetyl-CoA C-acyltransferase (tetradecanoyl-CoA) (r) (ACACT7r), EC 2.3.1.155, 2.3.1.16, 2.3.1.9
   Acetyl-CoA + Tetradecanoyl-CoA (n-C14:0CoA) ⇌ 3-Oxohexadecanoyl-CoA + CoA  (cytosol)
   Genes: ALW85_RS11820 or ALW85_RS07980

14. Acyl-CoA dehydrogenase (hexadecanoyl-CoA) (ACOAD7f), EC 1.3.3.6, 1.3.8.7, 1.3.8.8
   FAD + Palmitoyl-CoA (n-C16:0CoA) ⇌ FADH2 + Trans-Hexadec-2-enoyl-CoA  (cytosol)
   Genes: ALW85_RS08085

15. Acyl-CoA dehydrogenase (butanoyl-CoA) (ACOAD1f), EC 1.3.3.6, 1.3.8.1, 1.3.8.7
   Butanoyl-CoA + FAD → Crotonoyl-CoA + FADH2  (cytosol)
   Genes: ALW85_RS08085

16. Acyl-CoA dehydrogenase (hexanoyl-CoA) (ACOAD2f), EC 1.3.99.3
   FAD + Hexanoyl-CoA (n-C6:0CoA) ⇌ FADH2 + Trans-Hex-2-enoyl-CoA  (cytosol)
   Genes: ALW85_RS08085

17. Acyl-CoA dehydrogenase (octanoyl-CoA) (ACOAD3f), EC 1.3.3.6, 1.3.8.7, 1.3.8.8
   FAD + Octanoyl-CoA (n-C8:0CoA) ⇌ FADH2 + Trans-Oct-2-enoyl-CoA  (cytosol)
   Genes: ALW85_RS08085

18. Acyl-CoA dehydrogenase (decanoyl-CoA) (ACOAD4f), EC 1.3.99.3
   Decanoyl-CoA (n-C10:0CoA) + FAD ⇌ Trans-Dec-2-enoyl-CoA + FADH2  (cytosol)
   Genes: ALW85_RS08085

19. Acyl-CoA dehydrogenase (dodecanoyl-CoA) (ACOAD5f), EC 1.3.3.6, 1.3.8.7, 1.3.8.8
   Dodecanoyl-CoA (n-C12:0CoA) + FAD ⇌ Trans-Dodec-2-enoyl-CoA + FADH2  (cytosol)
   Genes: ALW85_RS08085

20. Acyl-CoA dehydrogenase (tetradecanoyl-CoA) (ACOAD6f), EC 1.3.3.6, 1.3.8.7, 1.3.8.8
   FAD + Tetradecanoyl-CoA (n-C14:0CoA) ⇌ FADH2 + Trans-Tetradec-2-enoyl-CoA  (cytosol)
   Genes: ALW85_RS08085

21. Acyl-CoA dehydrogenase (octadecanoyl-CoA) (ACOAD8f)
   FAD + Stearoyl-CoA (n-C18:0CoA) ⇌ FADH2 + Trans-Octadec-2-enoyl-CoA  (cytosol)
   Genes: ALW85_RS08085